tetrahydromonapterin biosynthesis in an organism or community that the file does not name
Subsystem of bsubtilis (hollowjellyfish0405/GEM-Analysis-gapseq-AlphaGEM-Zebrafish), a genome-scale metabolic model of an organism or community that the file does not name. It holds 5 reactions and 1 gene.

1. GTP 7,8-8,9-dihydrolase (rxn00299_c0), EC 3.5.4.16
   H2O + GTP => 2 H+ + Formate + 7,8-Dihydroneopterin 3'-triphosphate  (cytosol)
   Genes: sp_P19465_P19465

2. formamidopyrimidine nucleoside triphosphate amidohydrolase (rxn03419_c0), EC 3.5.4.16
   H2O + Formamidopyrimidine nucleoside triphosphate <=> H+ + Formate + 2,5-Diaminopyrimidine nucleoside triphosphate  (cytosol)
   Genes: sp_P19465_P19465

3. 2,5-Diaminopyrimidine nucleoside triphosphate mutase (rxn03421_c0), EC 3.5.4.16
   2,5-Diaminopyrimidine nucleoside triphosphate <=> 2,5-Diamino-6-(5'-triphosphoryl-3',4'-trihydroxy-2'-oxopentyl)- amino-4-oxopyrimidine  (cytosol)
   Genes: sp_P19465_P19465

4. 2-Amino-4-hydroxy-6-(erythro-1,2,3-trihydroxypropyl) dihydropteridine triphosphate hydrolase (rxn03174_c0), EC 3.5.4.16
   2,5-Diamino-6-(5'-triphosphoryl-3',4'-trihydroxy-2'-oxopentyl)- amino-4-oxopyrimidine => H2O + 7,8-Dihydroneopterin 3'-triphosphate  (cytosol)
   Genes: sp_P19465_P19465

5. GTP 8,9-hydrolase (rxn00302_c0), EC 3.5.4.16
   H2O + GTP => H+ + Formamidopyrimidine nucleoside triphosphate  (cytosol)
   Genes: sp_P19465_P19465